1460650.0 (lanl/friendlyNets): Citrate cycle (TCA cycle)
Organism: Bacillus sp. JCM 19056
12 reactions and 11 genes.
The model file names no subsystems; reactions are grouped by the subsystem or pathway that their identifiers have in BiGG, VMH, KEGG or MetaCyc, so a group may be only a fragment of its pathway.

reaction | equation | compartment | EC | gene rule | PMID
rxn00250_c0: Pyruvate:carbon-dioxide ligase (ADP-forming) | ATP + Pyruvate + H2CO3 -> ADP + Phosphate + Oxaloacetate + H+ | cytosol | 6.4.1.1 | WP_077722170.1 | -
rxn00248_c0: (S)-malate:NAD+ oxidoreductase | L-Malate + NAD <-> NADH + Oxaloacetate + H+ | cytosol | 1.1.1.299, 1.1.1.37 | WP_003152455.1 | -
rxn00256_c0: acetyl-CoA:oxaloacetate C-acetyltransferase (thioester-hydrolysing) | H2O + Acetyl-CoA + Oxaloacetate -> CoA + H+ + Citrate | cytosol | 2.3.3.1, 2.3.3.16, 2.3.3.3 | WP_024085068.1 or WP_003152453.1 | -
rxn00974_c0: citrate hydro-lyase (cis-aconitate-forming) | Citrate <-> H2O + cis-Aconitate | cytosol | 4.2.1.3, 4.2.1.4 | WP_003153981.1 | -
rxn01388_c0: isocitrate hydro-lyase (cis-aconitate-forming) | Isocitrate <-> cis-Aconitate + H2O | cytosol | 4.2.1.3 | WP_003153981.1 | -
rxn00285_c0: Succinate:CoA ligase (ADP-forming) | ATP + CoA + Succinate -> ADP + Phosphate + Succinyl-CoA | cytosol | 6.2.1.5 | WP_003154281.1 and WP_003154283.1 | -
rxn01872_c0: succinyl-CoA:enzyme N6-(dihydrolipoyl)lysine S-succinyltransferase | Succinyl-CoA + Dihydrolipoamide <-> CoA + S-Succinyldihydrolipoamide | cytosol | 2.3.1.61 | WP_077722457.1 | -
rxn02376_c0: 3-Carboxy-1-hydroxypropyl-ThPP:lipoamde | 3-Carboxy-1-hydroxypropyl-ThPP + Lipoamide <-> S-Succinyldihydrolipoamide + TPP | cytosol | 1.2.4.2 | WP_015388115.1 | -
rxn00441_c0: 2-Oxoglutarate:Thiamin diphosphate 2-oxidoreductase(decarboxylating | 2-Oxoglutarate + TPP + H+ -> CO2 + 3-Carboxy-1-hydroxypropyl-ThPP | cytosol | 1.2.4.2 | WP_015388115.1 | -
rxn00799_c0: (S)-malate hydro-lyase (fumarate-forming) | L-Malate <-> H2O + Fumarate | cytosol | 4.2.1.2 | WP_077722815.1 | -
rxn01387_c0: Isocitrate:NADP+ oxidoreductase (decarboxylating) | Isocitrate + NADP <-> NADPH + H+ + Oxalosuccinate | cytosol | 1.1.1.42 | WP_003152454.1 | -
rxn00199_c0: oxalosuccinate carboxy-lyase (2-oxoglutarate-forming) | Oxalosuccinate + H+ -> 2-Oxoglutarate + CO2 | cytosol | 1.1.1.42, 4.1.1.- | WP_003152454.1 | -

Genes: WP_003152454.1, WP_015388115.1, WP_077722170.1, WP_077722457.1, WP_003152455.1, WP_003154281.1, WP_003154283.1, WP_077722815.1, WP_003153981.1, WP_024085068.1, WP_003152453.1